One subsystem of 2702.514 (emmamglass/bacterialvaginosis_interactions), a genome-scale metabolic model of Gardnerella vaginalis: 4 reactions and 4 genes.
The model file names no subsystems; reactions are grouped by the subsystem or pathway that their identifiers have in BiGG, VMH, KEGG or MetaCyc, so a group may be only a fragment of its pathway.
Identifiers like hde:HDEF_2129 are KEGG genes, often of other species, which seem to stand in for this genome's matching genes.

1. Glyoxalase Ii, EC 3.1.2.6
   (R)-S-Lactoylglutathione + H2O <-> GSH + D-Lactate + H+  (cytosol)
   Genes: hde:HDEF_2129

2. Pyruvate Formate Lyase, EC 2.3.1.54
   CoA + Pyruvate <-> Acetyl-CoA + Formate  (cytosol)
   Genes: gvg:HMPREF0421_20633

3. NTP:pyruvate O2-phosphotransferase, EC 2.7.1.40
   NTP + Pyruvate <-> NDP + Phosphoenolpyruvate + H+  (cytosol)
   Genes: gvg:HMPREF0421_20976

4. Phosphoenolpyruvate Carboxylase, EC 4.1.1.31
   H2O + CO2 + Phosphoenolpyruvate <-> Phosphate + Oxaloacetate + H+  (cytosol)
   Genes: gvg:HMPREF0421_20155

Subsystem: Pyruvate metabolism